Lactobacillus reuteri strain 609d (Tjmoutinho/Lactobacillus): One carbon pool by folate
Organism: Limosilactobacillus reuteri
11 reactions and 10 genes.
The model file names no subsystems; reactions are grouped by the subsystem or pathway that their identifiers have in BiGG, VMH, KEGG or MetaCyc, so a group may be only a fragment of its pathway.

reaction | equation | compartment | EC | gene rule | PMID
5-methyltetrahydrofolate:NADP+ oxidoreductase | NADP + 5-Methyltetrahydrofolate ⇌ NADPH + H+ + 5-10-Methylenetetrahydrofolate | cytosol | 1.5.1.20 | 1598_._319_._peg_._1126 | -
5,10-methylenetetrahydrofolate:NADP+ oxidoreductase | NADP + 5-10-Methylenetetrahydrofolate ⇌ NADPH + 5-10-Methenyltetrahydrofolate | cytosol | 1.5.1.5 | (1598_._319_._peg_._1127 or 1598_._319_._peg_._1128 or 1598_._319_._peg_._1895) and (1598_._319_._peg_._1127 or 1598_._319_._peg_._1128 or 1598_._319_._peg_._1895) | -
5,10-Methenyltetrahydrofolate 5-hydrolase(decyclizing) | H2O + 5-10-Methenyltetrahydrofolate ⇌ H+ + 10-Formyltetrahydrofolate | cytosol | 3.5.4.9 | 1598_._319_._peg_._236 or ((1598_._319_._peg_._1127 or 1598_._319_._peg_._1128 or 1598_._319_._peg_._1895) and (1598_._319_._peg_._1127 or 1598_._319_._peg_._1128 or 1598_._319_._peg_._1895)) | -
Formate:tetrahydrofolate ligase (ADP-forming) | ATP + Formate + Tetrahydrofolate ⇌ ADP + Phosphate + 10-Formyltetrahydrofolate | cytosol | 6.3.4.3 | 1598_._319_._peg_._236 | -
rxn03005 | 2 H+ + Tetrahydrofolate + N-Formyl-GAR ⇌ H2O + 5-10-Methenyltetrahydrofolate + GAR | cytosol | 2.1.2.2 | 1598_._319_._peg_._1619 or 1598_._319_._peg_._224 | -
S-Aminomethyldihydrolipoylprotein:(6S)-tetrahydrofolate aminomethyltransferase (ammonia-forming) | H2O + 5-10-Methenyltetrahydrofolate ⇌ H+ + 5-Formyltetrahydrofolate | cytosol | 2.1.2.10 | 1598_._319_._peg_._1619 or 1598_._319_._peg_._224 | -
5-Formyltetrahydrofolate:L-glutamate N-formiminotransferase | L-Glutamate + 5-Formyltetrahydrofolate ⇌ H+ + Tetrahydrofolate + N-Formyl-L-glutamate | cytosol | 2.1.2.5 | 1598_._319_._peg_._1907 | -
5,6,7,8-Tetrahydrofolate:NADP+ oxidoreductase | NADP + Tetrahydrofolate ⇌ NADPH + H+ + Dihydrofolate | cytosol | 1.5.1.3 | 1598_._319_._peg_._1564 | -
Dihydrofolate:NADP+ oxidoreductase | NADP + Dihydrofolate ⇌ NADPH + H+ + Folate | cytosol | 1.5.1.3 | 1598_._319_._peg_._1564 | -
5-Formyltetrahydrofolate cyclo-ligase (ADP-forming) | ATP + 5-Formyltetrahydrofolate → ADP + Phosphate + 5-10-Methenyltetrahydrofolate | cytosol | 6.3.3.2 | 1598_._319_._peg_._1797 | -
5-methyltetrahydrofolate:NAD+ oxidoreductase | NAD + 5-Methyltetrahydrofolate ⇌ NADH + H+ + 5-10-Methylenetetrahydrofolate | cytosol | 1.5.1.20 | 1598_._319_._peg_._1126 | -